# Biotin metabolism - Thermus thermophilus JL-18
KEGG pathway ttl00780
Organism: Thermus thermophilus JL-18 (Prokaryotes > Bacteria > Deinococcota > Thermus)
Projected from a reference pathway through KEGG orthologs, so not all of it need apply to this organism.
Class: Metabolism > Metabolism of cofactors and vitamins

Biotin (vitamin H or vitamin B7) is the essential cofactor of biotin-dependent carboxylases, such as pyruvate carboxylase and acetyl-CoA carboxylase. Mammals cannot synthesize biotin, while in bacteria, fungi, and plants it is synthesized from pimelate thioester through different pathways. In E. coli and many organisms, pimelate thioester is derived from malonyl-ACP. The pathway starts with the methylation to malonyl-ACP methyl ester, followed by the fatty acid chain elongation cycle to form pimeloyl-ACP methyl ester, which is then demethylated to form pimeloyl-ACP. Pimeloyl-ACP is converted to biotin through the final four steps in the biotin bicyclic ring assembly, which are conserved among biotin-producing organisms. In B. subtilis, biotin is derived from pimeloyl-ACP formed by oxidative cleavage of long-chain acyl-ACPs. Some bacteria synthesize biotin from pimeloyl-CoA derived from pimelate. Biotin is covalently attached to biotin-dependent carboxylase by biotin protein ligase, also known as holocarboxylase synthase in mammals, to form an active holocarboxylase. After degradation of the biotinylated carboxylase into biocytin, it is further degraded by biotinidase to release free biotin, which is recycled in holocarboxylase synthesis. Biotin is catabolized by beta-oxidation of the valeric acid side chain or oxidation of sulfur in the heterocyclic ring.

Pimeloyl-ACP biosynthesis, BioC-BioH pathway, malonyl-ACP => pimeloyl-ACP (module M00572, partly present)
Step 1: Malonyl-[acyl-carrier protein] => Malonyl-[acp] methyl ester. Reaction R09543. No gene is listed for this step.
Step 2: Malonyl-[acp] methyl ester => 3-Ketoglutaryl-[acp] methyl ester. Malonyl-[acp] methyl ester + Malonyl-[acyl-carrier protein] <=> 3-Ketoglutaryl-[acp] methyl ester + CO2 + Acyl-carrier protein (R10115, EC 2.3.1.179). Catalysed by 3-oxoacyl-[acyl-carrier-protein] synthase II: TtJL18_1667.
Step 3: 3-Ketoglutaryl-[acp] methyl ester => 3-Hydroxyglutaryl-[acp] methyl ester. 3-Ketoglutaryl-[acp] methyl ester + NADPH + H+ <=> 3-Hydroxyglutaryl-[acp] methyl ester + NADP+ (R10116, EC 1.1.1.100). Catalysed by 3-oxoacyl-[acyl-carrier protein] reductase: TtJL18_1301, TtJL18_1665, TtJL18_2180, TtJL18_1620.
Step 4: 3-Hydroxyglutaryl-[acp] methyl ester => Enoylglutaryl-[acp] methyl ester. 3-Hydroxyglutaryl-[acp] methyl ester <=> Enoylglutaryl-[acp] methyl ester + H2O (R10117, EC 4.2.1.59). Catalysed by 3-hydroxyacyl-[acyl-carrier-protein] dehydratase: TtJL18_1913.
Step 5: Enoylglutaryl-[acp] methyl ester => Glutaryl-[acp] methyl ester. Enoylglutaryl-[acp] methyl ester + NADPH + H+ <=> Glutaryl-[acp] methyl ester + NADP+ (R10118, EC 1.3.1.10). Catalysed by enoyl-[acyl-carrier protein] reductase I: TtJL18_0079.
Step 6: Glutaryl-[acp] methyl ester => 3-Ketopimeloyl-[acp] methyl ester. Glutaryl-[acp] methyl ester + Malonyl-[acyl-carrier protein] <=> 3-Ketopimeloyl-[acp] methyl ester + CO2 + Acyl-carrier protein (R10119, EC 2.3.1.179). Catalysed by 3-oxoacyl-[acyl-carrier-protein] synthase II: TtJL18_1667.
Step 7: 3-Ketopimeloyl-[acp] methyl ester => 3-Hydroxypimeloyl-[acp] methyl ester. 3-Ketopimeloyl-[acp] methyl ester + NADPH + H+ <=> 3-Hydroxypimeloyl-[acp] methyl ester + NADP+ (R10120, EC 1.1.1.100). Catalysed by 3-oxoacyl-[acyl-carrier protein] reductase: TtJL18_1301, TtJL18_1665, TtJL18_2180, TtJL18_1620.
Step 8: 3-Hydroxypimeloyl-[acp] methyl ester => Enoylpimeloyl-[acp] methyl ester. 3-Hydroxypimeloyl-[acp] methyl ester <=> Enoylpimeloyl-[acp] methyl ester + H2O (R10121, EC 4.2.1.59). Catalysed by 3-hydroxyacyl-[acyl-carrier-protein] dehydratase: TtJL18_1913.
Step 9: Enoylpimeloyl-[acp] methyl ester => Pimeloyl-[acyl-carrier protein] methyl ester. Enoylpimeloyl-[acp] methyl ester + NADPH + H+ <=> Pimeloyl-[acyl-carrier protein] methyl ester + NADP+ (R10122, EC 1.3.1.10). Catalysed by enoyl-[acyl-carrier protein] reductase I: TtJL18_0079.
Step 10: Pimeloyl-[acyl-carrier protein] methyl ester => Pimeloyl-[acyl-carrier protein]. Reaction R09725. No gene is listed for this step.

Further reactions
  Biotin => Biotinyl-5'-AMP. ATP + Biotin <=> Diphosphate + Biotinyl-5'-AMP (R01074, EC 6.3.4.15). Catalysed by BirA family transcriptional regulator, biotin operon repressor / biotin---[acetyl-CoA-carboxylase] ligase: TtJL18_0178.
  Biotinyl-5'-AMP => Holo-[carboxylase]. Biotinyl-5'-AMP + Apo-[carboxylase] <=> AMP + Holo-[carboxylase] (R05145, EC 6.3.4.15). Catalysed by BirA family transcriptional regulator, biotin operon repressor / biotin---[acetyl-CoA-carboxylase] ligase: TtJL18_0178.
